Clostridium_tyrobutyricum_UC7086_SEED_model (marcelo-nd/bacarena_DF): Streptomycin biosynthesis
Organism: Clostridium tyrobutyricum UC7086
3 reactions and 4 genes.
The model file names no subsystems; reactions are grouped by the subsystem or pathway that their identifiers have in BiGG, VMH, KEGG or MetaCyc, so a group may be only a fragment of its pathway.

reaction | equation | compartment | EC | gene rule | PMID
rxn02000_c0: dTDP-4-dehydro-6-deoxy-D-glucose 3,5-epimerase | dTDP-4-oxo-6-deoxy-D-glucose <-> dTDP-4-oxo-L-rhamnose | cytosol_0 | 5.1.3.13 | fig|1212547.3.peg.1899 | -
rxn02003_c0: dTDP-6-deoxy-L-mannose:NADP+ 4-oxidoreductase | NADP + dTDP-rhamnose <-> NADPH + H+ + dTDP-4-oxo-L-rhamnose | cytosol_0 | 1.1.1.133 | fig|1212547.3.peg.1900 or fig|1212547.3.peg.1900 | -
rxn00879_c0: myo-Inositol:NAD+ 2-oxidoreductase | NAD + L-Inositol <-> NADH + H+ + 2-Inosose | cytosol_0 | 1.1.1.18 | fig|1212547.3.peg.2482 or fig|1212547.3.peg.1473 | -

Genes: fig|1212547.3.peg.1899, fig|1212547.3.peg.2482, fig|1212547.3.peg.1473, fig|1212547.3.peg.1900